Xylene degradation in Propionibacterium acnes (strain KPA171202 / DSM 16379)
Subsystem of Path2Models BMID000000141310, a genome-scale metabolic model of Propionibacterium acnes (strain KPA171202 / DSM 16379). It holds 5 reactions and 3 genes.
The model assigns no subsystems; reactions are grouped by the KEGG pathway of their KEGG reaction, so a group may be only a fragment of its pathway. Arrows are two-way because the pipeline did not curate directions.

- H(+) + NADH(2-) + propionyl-CoA(4-) <=> CoA + NAD(+) + propanal in the intracellular. propanal:NAD+ oxidoreductase (CoA-acylating) (EC 1.2.1.10, 1.2.1.27), encoded by PPA1741.
- H(+) + NADH(2-) + dioxygen + p-cumate <=> cis-5,6-dihydroxy-4-isopropylcyclohexa-1,3-dienecarboxylate + NAD(+) in the intracellular. R05247 (EC 1.13.11.-, 1.14.12.-), encoded by PPA1547.
- H(+) + NADH(2-) + acetyl-CoA(4-) <=> CoA + acetaldehyde + NAD(+) in the intracellular. acetaldehyde:NAD+ oxidoreductase (CoA-acetylating) (EC 1.2.1.10), encoded by MetaCyc_GHO9_78_MONOMER.
- pyruvate + propanal <=> 4-hydroxy-2-oxohexanoate in the intracellular. R05298 (EC 4.1.3.-, 4.1.3.39), no gene assigned.
- 2-Hydroxy-cis-hex-2,4-dienoate + H2O <=> 4-hydroxy-2-oxohexanoate in the intracellular. R05297 (EC 4.2.1.132, 4.2.1.80), no gene assigned.